Aminosugar metabolism in Helicobacter pylori GAM265BSii
Subsystem of AGORA2 Helicobacter pylori GAM265BSii, a genome-scale metabolic model of Helicobacter pylori GAM265BSii, version 2.01. It holds 10 reactions and 11 genes.
Reactions are grouped by the subsystem they have in other AGORA2 strains.

1. Phosphoacetylglucosamine Mutase (ACGAMPM), EC 5.4.2.3
   N-acetyl-D-glucosamine 6-phosphate(2-) <=> N-Acetyl-D-glucosamine 1-phosphate  (cytoplasm)
   Genes: HMPREF1421_RS10555 or WP_001958815.1

2. UDP-N-Acetylglucosamine Diphosphorylase (UAGDP), EC 2.7.7.23
   N-Acetyl-D-glucosamine 1-phosphate + proton + UTP => Diphosphate + UDP-N-acetyl-alpha-D-glucosamine(2-)  (cytoplasm)
   Genes: 1159049.3.1570_5_4.peg

3. UDP-N-Acetylglucosamine 4-Epimerase (UAG4E), EC 5.1.3.7
   UDP-N-acetyl-alpha-D-glucosamine(2-) <=> UDP-N-acetyl-D-galactosamine(2-)  (cytoplasm)
   Genes: HMPREF1421_RS03415

4. UDP-N-acetylglucosamine acyltransferase (UAGAAT), EC 2.3.1.129
   (R)-3-Hydroxytetradecanoyl-[acyl-carrier protein] + UDP-N-acetyl-alpha-D-glucosamine(2-) <=> acyl carrier protein + UDP-3-O-(3-hydroxytetradecanoyl)-N-acetylglucosamine  (cytoplasm)
   Genes: HMPREF1421_RS08585 or WP_001958513.1

5. UDP-N-acetylglucosamine 1-carboxyvinyltransferase (EC 2.5.1.7) (UAGCVT_r)
   Phosphoenolpyruvate + UDP-N-acetyl-alpha-D-glucosamine(2-) <=> hydrogenphosphate + UDP-N-acetyl-3-O-(1-carboxyvinyl)-D-glucosamine  (cytoplasm)
   Genes: HMPREF1421_RS07570 or WP_001958346.1

6. N-Acetylneuraminate 9-Phosphate Pyruvate-Lyase (Pyruvate-Phosphorylating) (ACNAM9PL), EC 2.5.1.57
   N-acetyl-D-mannosamine 6-phosphate(2-) + Water + Phosphoenolpyruvate => N-Acetylneuraminate 9-phosphate + hydrogenphosphate  (cytoplasm)
   Genes: WP_000655110.1

7. N-acetylneuraminate synthase (ACNAMS), EC 2.5.1.56, 4.1.3.19
   N-acetyl-D-mannosamine + Water + Phosphoenolpyruvate => N-acetylneuraminate + hydrogenphosphate  (cytoplasm)
   Genes: WP_000655110.1

8. CMP Sialic Acid Synthase (CMPSAS), EC 2.7.7.43
   N-acetylneuraminate + CTP => CMP-N-acetyl-beta-neuraminate(2-) + Diphosphate  (cytoplasm)
   Genes: HMPREF1421_RS06715

9. UDPglucosamine 4-epimerase (G4E)
   UDP-glucosamine <=> UDP-galactosamine  (cytoplasm)
   Genes: HMPREF1421_RS03415

10. Glutamine-Fructose-6-Phosphate Transaminase (GF6PTA), EC 2.6.1.16
   D-Fructose 6-phosphate + L-glutamine => D-Glucosamine 6-phosphate + L-glutamate  (cytoplasm)
   Genes: 1159049.3.691.peg